BiGGr 562_13755: Reactions with no subsystem (part 2 of 4)
Organism: Escherichia coli (genome 562.13755)
579 reactions and 250 genes.

reaction | equation | compartment | EC | gene rule | PMID
Acyl-phosphate:glycerol-3-phosphate acyltransferase (C18:0) | sn-glycerol 3-phosphate(2-) + Octadecanoyl-phosphate (n-C18:0) => 1-stearoyl-sn-glycero-3-phosphate(2-) + hydron + phosphate | cytosol | - | LKEBDBAN_02478 | -
Enoyl-[acyl-carrier-protein] reductase (NADPH) (n-C18:0) | hydron + NADPH(4-) + Trans-octadec-2-enoyl-[acyl-carrier protein] => NADP(3-) + Octadecanoyl-ACP (n-C18:0ACP) | cytosol | - | LKEBDBAN_00666 | -
3-oxoacyl-[acyl-carrier-protein] reductase (n-C16:0) | 3-Oxohexadecanoyl-[acyl-carrier protein] + hydron + NADPH(4-) <=> R-3-hydroxypalmitoyl-[acyl-carrier protein] + NADP(3-) | cytosol | - | LKEBDBAN_00447 | -
3-hydroxyacyl-[acyl-carrier-protein] dehydratase (n-C16:0) | R-3-hydroxypalmitoyl-[acyl-carrier protein] => H2O + Trans-Hexadec-2-enoyl-[acyl-carrier protein] | cytosol | - | LKEBDBAN_00313 or LKEBDBAN_04026 | -
Enoyl-[acyl-carrier-protein] reductase (NADPH) (n-C16:0) | hydron + NADPH(4-) + Trans-Hexadec-2-enoyl-[acyl-carrier protein] => NADP(3-) + Palmitoyl-ACP (n-C16:0ACP) | cytosol | - | LKEBDBAN_00666 | -
3-oxoacyl-[acyl-carrier-protein] synthase (n-C18:0) | hydron + Malonyl-[acyl-carrier protein] + Palmitoyl-ACP (n-C16:0ACP) => 3-Oxooctadecanoyl-[acyl-carrier protein] + Acyl carrier protein + CO2 | cytosol | - | LKEBDBAN_00449 or LKEBDBAN_01693 | -
3-oxoacyl-[acyl-carrier-protein] reductase (n-C18:0) | 3-Oxooctadecanoyl-[acyl-carrier protein] + hydron + NADPH(4-) <=> (R)-3-Hydroxyoctadecanoyl-[acyl-carrier protein] + NADP(3-) | cytosol | - | LKEBDBAN_00447 | -
3-hydroxyacyl-[acyl-carrier-protein] dehydratase (n-C18:0) | (R)-3-Hydroxyoctadecanoyl-[acyl-carrier protein] => H2O + Trans-octadec-2-enoyl-[acyl-carrier protein] | cytosol | - | LKEBDBAN_00313 or LKEBDBAN_04026 | -
Biomass reaction | 0.000223 (6R)-10-formyltetrahydrofolate(2-) [cytosol] + 2.6e-05 di-mu-sulfido-diiron(2+) [cytosol] + 0.000223 3-(all-trans-octaprenyl)benzene-1,2-diol [cytosol] + 0.00026 tetra-mu3-sulfido-tetrairon(2+) [cytosol] + 0.513689 L-alanine [cytosol] + 0.000223 (S)-S-adenosyl-L-methionine [cytosol] + 0.295792 L-argininium(1+) [cytosol] + 0.241055 L-asparagine [cytosol] + 0.241055 L-aspartate(1-) [cytosol] + 75.5522 ATP(4-) [cytosol] + 2e-06 biotinate [cytosol] + 0.005205 calcium(2+) [cytosol] + 0.005205 chloride [cytosol] + 0.000576 coenzyme A(4-) [cytosol] + 2.5e-05 cobalt(2+) [cytosol] + 0.133508 CTP(4-) [cytosol] + 0.000709 copper(2+) [cytosol] + 0.09158 L-cysteine zwitterion [cytosol] + 0.026166 dATP(4-) [cytosol] + 0.027017 dCTP(4-) [cytosol] + 0.027017 dGTP(4-) [cytosol] + 0.026166 dTTP(4-) [cytosol] + 0.000223 FAD [cytosol] + 0.006715 iron(2+) [cytosol] + 0.007808 iron(3+) [cytosol] + 0.26316 L-glutamine [cytosol] + 0.26316 L-glutamate(1-) [cytosol] + 0.612638 glycine [cytosol] + 0.215096 GTP(4-) [cytosol] + 70.0288 H2O [cytosol] + 0.094738 L-histidine zwitterion [cytosol] + 0.290529 L-isoleucine zwitterion [cytosol] + 0.195193 potassium(1+) [cytosol] + 0.019456 (KDO)2-lipid IVA(6-) [extracellular space] + 0.450531 L-leucine zwitterion [cytosol] + 0.343161 L-lysinium(1+) [cytosol] + 0.153686 L-methionine [cytosol] + 0.008675 magnesium(2+) [cytosol] + 0.000223 (6R)-5,10-methylenetetrahydrofolate(2-) [cytosol] + 0.000691 manganese(2+) [cytosol] + 7e-06 molybdate [cytosol] + 0.013894 Two disacharide linked murein units, pentapeptide crosslinked tetrapeptide (A2pm->D-ala) (middle of chain) [periplasm] + 0.001831 NAD(1-) [cytosol] + 0.000447 NADP(3-) [cytosol] + 0.013013 ammonium [cytosol] + 0.000323 nickel(2+) [cytosol] + 0.063814 1,2-dihexadecanoyl-sn-glycero-3-phosphoethanolamine zwitterion [periplasm] + 0.075214 Phosphatidylethanolamine (dihexadec-9enoyl, n-C16:1) [periplasm] + 0.185265 L-phenylalanine zwitterion [cytosol] + 0.000223 ferroheme b(2-) [cytosol] + 0.221055 L-proline [cytosol] + 0.000223 pyridoxal 5'-phosphate(2-) [cytosol] + 0.000223 riboflavin [cytosol] + 0.215792 L-serine [cytosol] + 0.000223 siroheme(8-) [cytosol] + 0.004338 sulfate [cytosol] + 9.8e-05 succinyl-CoA(5-) [cytosol] + 0.000223 (6S)-5,6,7,8-tetrahydrofolate(2-) [cytosol] + 0.000223 thiamine(1+) diphosphate(3-) [cytosol] + 0.253687 L-threonine zwitterion [cytosol] + 0.056843 L-tryptophan zwitterion [cytosol] + 0.137896 L-tyrosine [cytosol] + 5.5e-05 ditrans,polycis-undecaprenyl diphosphate(3-) [cytosol] + 0.144104 UTP(4-) [cytosol] + 0.423162 L-valine zwitterion [cytosol] + 0.000341 zinc(2+) [cytosol] => 75.3772 ADP(3-) [cytosol] + 75.3772 hydron [cytosol] + 75.3732 phosphate [cytosol] + 0.773903 diphosphate(3-) [cytosol] | several | - | - | -
Phosphatidylserine decarboxylase (n-C16:0) | hydron + Phosphatidylserine (dihexadecanoyl, n-C16:0) => CO2 + 1,2-dihexadecanoyl-sn-glycero-3-phosphoethanolamine zwitterion | cytosol | - | LKEBDBAN_03625 | -
Phosphatidylserine decarboxylase (n-C16:1) | hydron + Phosphatidylserine (dihexadec-9-enoyl, n-C16:1) => CO2 + Phosphatidylethanolamine (dihexadec-9enoyl, n-C16:1) | cytosol | - | LKEBDBAN_03625 | -
Cyclopropane fatty acid synthase (Phosphatidylethanolamine, n-C16:0) | 2 (S)-S-adenosyl-L-methionine + Phosphatidylethanolamine (dihexadec-9enoyl, n-C16:1) => 2 S-adenosyl-L-homocysteine zwitterion + Cyclopropane phosphatidylethanolamine (dihexadec-9,10-cyclo-anoyl, n-C16:0 cyclo) + 2 hydron | cytosol | - | LKEBDBAN_00994 | -
Phosphatidylserine decarboxylase (n-C18:0) | hydron + Phosphatidylserine (dioctadecanoyl, n-C18:0) => CO2 + 1,2-distearoylphosphatidylethanolamine zwitterion | cytosol | - | LKEBDBAN_03625 | -
FAD reductase | FAD + hydron + NADPH(4-) => FADH2(2-) + NADP(3-) | cytosol | - | LKEBDBAN_02160 and LKEBDBAN_02159 | -
Fe-enterobactin reduction (Fe(III)-unloading) | FADH2(2-) + 2 Fe-enterobactin => 2 enterobactin + FAD + 2 iron(2+) + 2 hydron | cytosol | - | - | -
SUF [2Fe-2S] Synthesis | ATP(4-) + FADH2(2-) + 2 iron(2+) + H2O + SufBCD scaffold complex + 2 SufSE with bound sulfur => ADP(3-) + FAD + 7 hydron + phosphate + SufBCD with bound [2Fe-2S] cluster + 2 SufSE sulfur acceptor complex | cytosol | - | LKEBDBAN_01013 and LKEBDBAN_01016 and LKEBDBAN_01014 and LKEBDBAN_01015 and LKEBDBAN_01012 | -
SUF [2Fe-2S] Transfer | 4 hydron + SufBCD with bound [2Fe-2S] cluster => di-mu-sulfido-diiron(2+) + SufBCD scaffold complex | cytosol | - | LKEBDBAN_01015 and LKEBDBAN_01014 and LKEBDBAN_01017 and LKEBDBAN_01016 | -
Biotin synthase | di-mu-sulfido-diiron(2+) + (S)-S-adenosyl-L-methionine + (4R,5S)-dethiobiotin(1-) => [2Fe-1S] desulfurated iron-sulfur cluster + biotinate + 5'-deoxyadenosine + hydron + L-methionine | cytosol | - | LKEBDBAN_00070 | -
SUF [2Fe-2S] regeneration | [2Fe-1S] desulfurated iron-sulfur cluster + ATP(4-) + H2O + SufBCD scaffold complex + SufSE with bound sulfur => ADP(3-) + 5 hydron + phosphate + SufBCD with bound [2Fe-2S] cluster + SufSE sulfur acceptor complex | cytosol | - | LKEBDBAN_01013 and LKEBDBAN_01012 and LKEBDBAN_01015 and LKEBDBAN_01014 and LKEBDBAN_01016 | -
SUF [2Fe-2S] Synthesis II | ATP(4-) + FADH2(2-) + 2 iron(2+) + H2O + SufBCD with bound [2Fe-2S] cluster + 2 SufSE with bound sulfur => ADP(3-) + FAD + 7 hydron + phosphate + SufBCD with two bound [2Fe-2S] clusters + 2 SufSE sulfur acceptor complex | cytosol | - | LKEBDBAN_01013 and LKEBDBAN_01016 and LKEBDBAN_01014 and LKEBDBAN_01015 and LKEBDBAN_01012 | -
SUF [4Fe-4S] Reduction | FADH2(2-) + 2 hydron + SufBCD with two bound [2Fe-2S] clusters => FAD + SufBCD with bound [4Fe-4S] cluster | cytosol | - | LKEBDBAN_01015 and LKEBDBAN_01014 and LKEBDBAN_01016 | -
SUF [4Fe-4S] Transfer | 4 hydron + SufBCD with bound [4Fe-4S] cluster => tetra-mu3-sulfido-tetrairon(2+) + SufBCD scaffold complex | cytosol | - | LKEBDBAN_01015 and LKEBDBAN_01014 and LKEBDBAN_01017 and LKEBDBAN_01016 | -
Lipoate synthase | tetra-mu3-sulfido-tetrairon(2+) + 2 (S)-S-adenosyl-L-methionine + hydron + NAD(1-) + Octanoate (protein bound) => di-mu-sulfido-diiron(2+) + 2 5'-deoxyadenosine + 2 iron(2+) + Lipoate (protein bound) + 2 L-methionine + NADH(2-) | cytosol | - | LKEBDBAN_04502 | -
ISC [2Fe-2S] Synthesis | FADH2(2-) + 2 iron(2+) + 2 IscS with bound sulfur + IscU scaffold protein => FAD + 6 hydron + 2 IscS sulfur acceptor protein + IscU with bound [2Fe-2S] cluster | cytosol | - | LKEBDBAN_01883 and LKEBDBAN_01882 | -
ISC Cysteine desulfuration | L-cysteine zwitterion + IscS sulfur acceptor protein => L-alanine + IscS with bound sulfur | cytosol | - | LKEBDBAN_01883 | -
MoaD sulfuration (nadh, assumed) | IscS with bound sulfur + MoaD Protein with bound AMP + NADH(2-) => adenosine 5'-monophosphate(2-) + IscS sulfur acceptor protein + MoaD Protein with thiocarboxylate + NAD(1-) | cytosol | - | LKEBDBAN_00079 and LKEBDBAN_01883 | -
Molybdopterin synthase | Cyclic pyranopterin monophosphate + copper(2+) + 2 MoaD Protein with thiocarboxylate => 5 hydron + 2 MoaD Protein with carboxylate + Molybdopterin | cytosol | - | LKEBDBAN_00080 and LKEBDBAN_00079 | -
Molybdopterin synthase sulfurylase | ATP(4-) + hydron + MoaD Protein with carboxylate => MoaD Protein with bound AMP + diphosphate(3-) | cytosol | - | LKEBDBAN_00126 | -
Molybdopterin adenylyltransferase | ATP(4-) + hydron + Molybdopterin => Adenylated molybdopterin + diphosphate(3-) | cytosol | - | LKEBDBAN_03859 | -
Bis-molybdenum cofactor synthase | Molybdenum cofactor + Adenylated molybdopterin => adenosine 5'-monophosphate(2-) + Bis-molybdenum cofactor + copper(2+) | cytosol | - | LKEBDBAN_00127 | -
Bis-molybdopterin guanine dinucleotide synthase (single GDP) | Bis-molybdenum cofactor + GTP(4-) + hydron => Bis-molybdopterin mono-guanine dinucleotide + diphosphate(3-) | cytosol | - | LKEBDBAN_03294 or (LKEBDBAN_03294 and LKEBDBAN_03293) | -
Bis-molybdopterin guanine dinucleotide synthase | Bis-molybdopterin mono-guanine dinucleotide + GTP(4-) + hydron => Bis-molybdopterin guanine dinucleotide + diphosphate(3-) | cytosol | - | (LKEBDBAN_03294 and LKEBDBAN_03293) or LKEBDBAN_03294 | -
Tungsten bispterin cofactor synthase | Adenylated molybdopterin + Tungsten binding cofactor => adenosine 5'-monophosphate(2-) + Tungsten bispterin cofactor + copper(2+) | cytosol | - | LKEBDBAN_00127 | -
Tungsten bispterin guanine dinucleotide synthase (single GDP) | Tungsten bispterin cofactor + GTP(4-) + hydron => Tungsten bispterin cofactor mono-guanine dinucleotide + diphosphate(3-) | cytosol | - | (LKEBDBAN_03294 and LKEBDBAN_03293) or LKEBDBAN_03294 | -
Tungsten bispterin guanine dinucleotide synthase | Tungsten bispterin cofactor mono-guanine dinucleotide + GTP(4-) + hydron => Tungsten bispterin cofactor guanine dinucleotide + diphosphate(3-) | cytosol | - | (LKEBDBAN_03294 and LKEBDBAN_03293) or LKEBDBAN_03294 | -
Tungsten pterin cofactor synthase | 2 hydron + Adenylated molybdopterin + tungstate => adenosine 5'-monophosphate(2-) + copper(2+) + H2O + Tungsten binding cofactor | cytosol | - | LKEBDBAN_00127 | -
Molybdenum cofactor synthase | 2 hydron + molybdate + Adenylated molybdopterin => adenosine 5'-monophosphate(2-) + copper(2+) + H2O + Molybdenum cofactor | cytosol | - | LKEBDBAN_00127 | -
Molybdopterin guanine dinucleotide synthase | GTP(4-) + hydron + Molybdenum cofactor => Molybdopterin guanine dinucleotide + diphosphate(3-) | cytosol | - | (LKEBDBAN_03294 and LKEBDBAN_03293) or LKEBDBAN_03294 | -
Molybdopterin cytidine dinucleotide synthase | CTP(4-) + hydron + Molybdenum cofactor => Molybdopterin cytosine dinucleotide + diphosphate(3-) | cytosol | - | LKEBDBAN_02276 | -
Enoyl-[acyl-carrier-protein] reductase (NADH) (n-C14:0) | hydron + NADH(2-) + Trans-Tetradec-2-enoyl-[acyl-carrier protein] => Myristoyl-ACP (n-C14:0ACP) + NAD(1-) | cytosol | - | LKEBDBAN_00666 | -
Endotoxin Synthesis (myristoyl transferase) | KDO(2)-lipid IV(A) with palmitoleoyl + Myristoyl-ACP (n-C14:0ACP) => Acyl carrier protein + Cold adapted KDO(2)-lipid (A) | cytosol | - | LKEBDBAN_01185 | -
Glycerol-3-phosphate acyltransferase (C14:0) | sn-glycerol 3-phosphate(2-) + Myristoyl-ACP (n-C14:0ACP) => 1-tetradecanoyl-sn-glycerol 3-phosphate + Acyl carrier protein | cytosol | - | LKEBDBAN_00448 and LKEBDBAN_03505 | -
1-tetradecanoyl-sn-glycerol 3-phosphate O-acyltransferase (n-C14:0) | 1-tetradecanoyl-sn-glycerol 3-phosphate + Myristoyl-ACP (n-C14:0ACP) => Acyl carrier protein + 1,2-dimyrsitoylphosphatidate(2-) | cytosol | - | LKEBDBAN_02433 | -
3-oxoacyl-[acyl-carrier-protein] synthase (n-C16:0) | hydron + Malonyl-[acyl-carrier protein] + Myristoyl-ACP (n-C14:0ACP) => 3-Oxohexadecanoyl-[acyl-carrier protein] + Acyl carrier protein + CO2 | cytosol | - | LKEBDBAN_01693 or LKEBDBAN_00449 | -
Fatty-acyl-ACP hydrolase | H2O + Myristoyl-ACP (n-C14:0ACP) => Acyl carrier protein + hydron + tetradecanoate | cytosol | - | LKEBDBAN_04240 | -
Enoyl-[acyl-carrier-protein] reductase (NADPH) (n-C16:1) | hydron + NADPH(4-) + Trans-3-cis-9-palmitoleoyl-[acyl-carrier protein] => Cis-hexadec-9-enoyl-[acyl-carrier protein] (n-C16:1) + NADP(3-) | cytosol | - | LKEBDBAN_00666 | -
Glycerol-3-phosphate acyltransferase (C16:1) | sn-glycerol 3-phosphate(2-) + Cis-hexadec-9-enoyl-[acyl-carrier protein] (n-C16:1) => 1-hexadec-9-enoyl-sn-glycerol 3-phosphate + Acyl carrier protein | cytosol | - | LKEBDBAN_00448 and LKEBDBAN_03505 | -
1-hexadec-7-enoyl-sn-glycerol 3-phosphate O-acyltransferase (n-C16:1) | 1-hexadec-9-enoyl-sn-glycerol 3-phosphate + Cis-hexadec-9-enoyl-[acyl-carrier protein] (n-C16:1) => Acyl carrier protein + 1,2-dihexadec-9-enoyl-sn-glycerol 3-phosphate | cytosol | - | LKEBDBAN_02433 | -
Fatty-acyl-ACP hydrolase | H2O + Cis-hexadec-9-enoyl-[acyl-carrier protein] (n-C16:1) => Acyl carrier protein + hydron + palmitoleate | cytosol | - | LKEBDBAN_04240 | -
3-oxoacyl-[acyl-carrier-protein] synthase (n-C14:0) | Dodecanoyl-ACP (n-C12:0ACP) + hydron + Malonyl-[acyl-carrier protein] => 3-Oxotetradecanoyl-[acyl-carrier protein] + Acyl carrier protein + CO2 | cytosol | - | LKEBDBAN_01693 or LKEBDBAN_00449 | -
Enoyl-[acyl-carrier-protein] reductase (NADPH) (n-C10:0) | hydron + NADPH(4-) + Trans-Dec-2-enoyl-[acyl-carrier protein] => Decanoyl-ACP (n-C10:0ACP) + NADP(3-) | cytosol | - | LKEBDBAN_00666 | -
Fatty-acyl-ACP hydrolase | Decanoyl-ACP (n-C10:0ACP) + H2O => Acyl carrier protein + decanoate + hydron | cytosol | - | LKEBDBAN_04240 | -
Enoyl-[acyl-carrier-protein] reductase (NADH) (n-C12:1) | hydron + NADH(2-) + Trans-3-cis-5-dodecenoyl-[acyl-carrier protein] => Cis-dodec-5-enoyl-[acyl-carrier protein] (n-C12:1) + NAD(1-) | cytosol | - | LKEBDBAN_00666 | -
Sirohydrochlorin dehydrogenase (NAD) | precorrin-2(7-) + NAD(1-) => hydron + NADH(2-) + Sirohydrochlorin | cytosol | - | LKEBDBAN_02769 | -
Phosphatidylserine decarboxylase (n-C14:1) | hydron + Phosphatidylserine (ditetradec-7-enoyl, n-C14:1) => CO2 + Phosphatidylethanolamine (ditetradec-7-enoyl, n-C14:1) | cytosol | - | LKEBDBAN_03625 | -
Enoyl-[acyl-carrier-protein] reductase (NADH) (n-C10:0) | hydron + NADH(2-) + Trans-Dec-2-enoyl-[acyl-carrier protein] => Decanoyl-ACP (n-C10:0ACP) + NAD(1-) | cytosol | - | LKEBDBAN_00666 | -
4-amino-2-methyl-5-phosphomethylpyrimidine synthetase | 5-amino-1-(5-phospho-D-ribosyl)imidazole + H2O + NAD(1-) => 4-amino-2-methyl-5-phosphonatooxymethylpyrimidine(2-) + 2 formate + 3 hydron + NADH(2-) | cytosol | - | LKEBDBAN_03451 | -
Enoyl-[acyl-carrier-protein] reductase (NADH) (n-C12:0) | hydron + NADH(2-) + Trans-Dodec-2-enoyl-[acyl-carrier protein] => Dodecanoyl-ACP (n-C12:0ACP) + NAD(1-) | cytosol | - | LKEBDBAN_00666 | -
Glycerol-3-phosphate acyltransferase (C12:0) | Dodecanoyl-ACP (n-C12:0ACP) + sn-glycerol 3-phosphate(2-) => 1-lauroyl-sn-glycerol 3-phosphate(2-) + Acyl carrier protein | cytosol | - | LKEBDBAN_00448 and LKEBDBAN_03505 | -
Fatty-acyl-ACP hydrolase | Dodecanoyl-ACP (n-C12:0ACP) + H2O => Acyl carrier protein + dodecanoate + hydron | cytosol | - | LKEBDBAN_04240 | -
2-acyl-glycerophospho-ethanolamine acyltransferase (n-C12:0) | 2-Acyl-sn-glycero-3-phosphoethanolamine (n-C12:0) + ATP(4-) + dodecanoate => adenosine 5'-monophosphate(2-) + Phosphatidylethanolamine (didodecanoyl, n-C12:0) + diphosphate(3-) | cytosol | - | LKEBDBAN_02225 | -
2-acyl-glycerophospho-glycerol acyltransferase (n-C12:0) | 2-Acyl-sn-glycero-3-phosphoglycerol (n-C12:0) + ATP(4-) + dodecanoate => adenosine 5'-monophosphate(2-) + Phosphatidylglycerol (didodecanoyl, n-C12:0) + diphosphate(3-) | cytosol | - | LKEBDBAN_02225 | -
Enoyl-[acyl-carrier-protein] reductase (NADH) (n-C16:0) | hydron + NADH(2-) + Trans-Hexadec-2-enoyl-[acyl-carrier protein] => NAD(1-) + Palmitoyl-ACP (n-C16:0ACP) | cytosol | - | LKEBDBAN_00666 | -
Fatty-acyl-ACP hydrolase | H2O + Palmitoyl-ACP (n-C16:0ACP) => Acyl carrier protein + hydron + hexadecanoate | cytosol | - | LKEBDBAN_04240 | -
Enoyl-[acyl-carrier-protein] reductase (NADPH) (n-C14:0) | hydron + NADPH(4-) + Trans-Tetradec-2-enoyl-[acyl-carrier protein] => Myristoyl-ACP (n-C14:0ACP) + NADP(3-) | cytosol | - | LKEBDBAN_00666 | -
Acyl-(acyl carrier protein):phosphate acyltransferase (C14:0) | hydron + Myristoyl-ACP (n-C14:0ACP) + phosphate => Acyl carrier protein + Tetradecanoyl-phosphate (n-C14:0) | cytosol | - | LKEBDBAN_00448 and LKEBDBAN_00444 | -
Acyl-phosphate:glycerol-3-phosphate acyltransferase (C14:0) | sn-glycerol 3-phosphate(2-) + Tetradecanoyl-phosphate (n-C14:0) => 1-tetradecanoyl-sn-glycerol 3-phosphate + hydron + phosphate | cytosol | - | LKEBDBAN_02478 | -
Phosphatidylserine decarboxylase (n-C12:0) | hydron + Phosphatidylserine (didodecanoyl, n-C12:0) => CO2 + Phosphatidylethanolamine (didodecanoyl, n-C12:0) | cytosol | - | LKEBDBAN_03625 | -
Enoyl-[acyl-carrier-protein] reductase (NADH) (n-C4:0) | But-2-enoyl-[acyl-carrier protein] + hydron + NADH(2-) => Butyryl-ACP (n-C4:0ACP) + NAD(1-) | cytosol | - | LKEBDBAN_00666 | -
Gamma-hydroxybutyrate dehydrogenase (NADH) | hydron + NADH(2-) + 4-oxobutanoate <=> Gamma-hydroxybutyrate + NAD(1-) | cytosol | - | LKEBDBAN_03324 | -
glyceraldehyde-3-phosphate dehydrogenase | glyceraldehyde 3-phosphate(2-) + NAD(1-) + phosphate <=> 3-phosphonato-D-glyceroyl phosphate(4-) + hydron + NADH(2-) | cytosol | - | LKEBDBAN_00762 | -
Phosphatidylserine decarboxylase (n-C18:1) | hydron + Phosphatidylserine (dioctadec-11-enoyl, n-C18:1) => CO2 + Phosphatidylethanolamine (dioctadec-11-enoyl, n-C18:1) | cytosol | - | LKEBDBAN_03625 | -
Cyclopropane fatty acid synthase (Phosphatidylethanolamine, n-C18:0) | 2 (S)-S-adenosyl-L-methionine + Phosphatidylethanolamine (dioctadec-11-enoyl, n-C18:1) => 2 S-adenosyl-L-homocysteine zwitterion + Cyclopropane phosphatidylethanolamine (dioctadec-11,12-cyclo-anoyl, n-C18:0 cyclo) + 2 hydron | cytosol | - | LKEBDBAN_00994 | -
Enoyl-[acyl-carrier-protein] reductase (NADH) (n-C6:0) | hydron + NADH(2-) + Trans-Hex-2-enoyl-[acyl-carrier protein] => Hexanoyl-ACP (n-C6:0ACP) + NAD(1-) | cytosol | - | LKEBDBAN_00666 | -
2-dehydro-3-deoxy-D-gluconate:NAD+ 5-oxidoreductase | 2-dehydro-3-deoxy-D-gluconate + NAD(1-) => Ecoli_panGEMs__C04349 + hydron + NADH(2-) | cytosol | - | LKEBDBAN_03675 | -
Enoyl-[acyl-carrier-protein] reductase (NADH) (n-C8:0) | hydron + NADH(2-) + Trans-Oct-2-enoyl-[acyl-carrier protein] => NAD(1-) + Octanoyl-ACP (n-C8:0ACP) | cytosol | - | LKEBDBAN_00666 | -
Lipoyl(octanoyl) transferase | hydron + Octanoyl-ACP (n-C8:0ACP) => Acyl carrier protein + Octanoate (protein bound) | cytosol | - | LKEBDBAN_04504 | -
NADH peroxidase | hydrogen peroxide + hydron + NADH(2-) => 2 H2O + NAD(1-) | cytosol | 1.11.1.1 | LKEBDBAN_04481 and LKEBDBAN_04480 | -
Pyruvate synthase | coenzyme A(4-) + 2 Flavodoxin semi oxidized + pyruvate <=> acetyl-CoA(4-) + CO2 + 2 Flavodoxin reduced + hydron | cytosol | - | (LKEBDBAN_00727 and LKEBDBAN_04555) or (LKEBDBAN_00727 and LKEBDBAN_02294) | -
2C-methyl-D-erythritol 2,4 cyclodiphosphate dehydratase | 2-C-methyl-D-erythritol 2,4-cyclic diphosphate(2-) + 2 Flavodoxin reduced + hydron => 2 Flavodoxin semi oxidized + (2E)-4-hydroxy-3-methylbut-2-enyl diphosphate(3-) + H2O | cytosol | - | (LKEBDBAN_01868 and LKEBDBAN_02294) or (LKEBDBAN_01868 and LKEBDBAN_04555) | -
Flavodoxin reductase (NADPH) | 2 Flavodoxin semi oxidized + NADPH(4-) => 2 Flavodoxin reduced + hydron + NADP(3-) | cytosol | - | (LKEBDBAN_03374 and LKEBDBAN_02294) or (LKEBDBAN_03374 and LKEBDBAN_04555) | -
Ribonucleoside-triphosphate reductase (ATP) (flavodoxin) | ATP(4-) + 2 Flavodoxin reduced + 2 hydron => dATP(4-) + 2 Flavodoxin semi oxidized + H2O | cytosol | - | (LKEBDBAN_03374 and LKEBDBAN_04555 and LKEBDBAN_03706 and LKEBDBAN_03705) or (LKEBDBAN_03374 and LKEBDBAN_02294 and LKEBDBAN_03706 and LKEBDBAN_03705) or (LKEBDBAN_04555 and LKEBDBAN_03706) or (LKEBDBAN_02294 and LKEBDBAN_03706) | -
Ribonucleoside-triphosphate reductase (GTP) (flavodoxin) | 2 Flavodoxin reduced + GTP(4-) + 2 hydron => dGTP(4-) + 2 Flavodoxin semi oxidized + H2O | cytosol | - | (LKEBDBAN_03374 and LKEBDBAN_02294 and LKEBDBAN_03706 and LKEBDBAN_03705) or (LKEBDBAN_02294 and LKEBDBAN_03706) or (LKEBDBAN_03374 and LKEBDBAN_04555 and LKEBDBAN_03706 and LKEBDBAN_03705) or (LKEBDBAN_04555 and LKEBDBAN_03706) | -
Ribonucleoside-triphosphate reductase (CTP) (flavodoxin) | CTP(4-) + 2 Flavodoxin reduced + 2 hydron => dCTP(4-) + 2 Flavodoxin semi oxidized + H2O | cytosol | - | (LKEBDBAN_03374 and LKEBDBAN_04555 and LKEBDBAN_03706 and LKEBDBAN_03705) or (LKEBDBAN_03374 and LKEBDBAN_02294 and LKEBDBAN_03706 and LKEBDBAN_03705) or (LKEBDBAN_02294 and LKEBDBAN_03706) or (LKEBDBAN_04555 and LKEBDBAN_03706) | -
Ribonucleoside-triphosphate reductase (UTP) (flavodoxin) | 2 Flavodoxin reduced + 2 hydron + UTP(4-) => dUTP(4-) + 2 Flavodoxin semi oxidized + H2O | cytosol | - | (LKEBDBAN_03374 and LKEBDBAN_04555 and LKEBDBAN_03706 and LKEBDBAN_03705) or (LKEBDBAN_03374 and LKEBDBAN_02294 and LKEBDBAN_03706 and LKEBDBAN_03705) or (LKEBDBAN_04555 and LKEBDBAN_03706) or (LKEBDBAN_02294 and LKEBDBAN_03706) | -
3-Oxo-glutaryl-[ACP] methyl ester synthase | hydron + Malonyl-[acyl-carrier protein] + malonyl-CoA methyl ester(4-) => CO2 + coenzyme A(4-) + 3-Oxo-glutaryl-[acyl-carrier protein] methyl ester | cytosol | - | LKEBDBAN_00445 | -
3-Oxo-glutaryl-[ACP] methyl ester reductase | hydron + NADPH(4-) + 3-Oxo-glutaryl-[acyl-carrier protein] methyl ester => 3-Hydroxyglutaryl-[acyl-carrier protein] methyl ester + NADP(3-) | cytosol | - | LKEBDBAN_00447 | -
3-Oxo-glutaryl-[ACP] methyl ester dehydratase | 3-Hydroxyglutaryl-[acyl-carrier protein] methyl ester => Enoylglutaryl-[acyl-carrier protein] methyl ester + H2O | cytosol | - | LKEBDBAN_04026 | -
Enoylglutaryl-[ACP] methyl ester reductase | Enoylglutaryl-[acyl-carrier protein] methyl ester + hydron + NADPH(4-) => Glutaryl-[acyl-carrier protein] methyl ester + NADP(3-) | cytosol | - | LKEBDBAN_00666 | -
3-Oxo-pimeloyl-[ACP] methyl ester synthase | Glutaryl-[acyl-carrier protein] methyl ester + hydron + Malonyl-[acyl-carrier protein] => Acyl carrier protein + CO2 + 3-Oxo-pimeloyl-[acyl-carrier protein] methyl ester | cytosol | - | LKEBDBAN_01693 | -
3-Oxo-pimeloyl-[ACP] methyl ester reductase | hydron + NADPH(4-) + 3-Oxo-pimeloyl-[acyl-carrier protein] methyl ester => 3-Hydroxypimeloyl-[acyl-carrier protein] methyl ester + NADP(3-) | cytosol | - | LKEBDBAN_00447 | -
3-Oxo-pimeloyl-[ACP] methyl ester dehydratase | 3-Hydroxypimeloyl-[acyl-carrier protein] methyl ester => Enoylpimeloyl-[acyl-carrier protein] methyl ester + H2O | cytosol | - | LKEBDBAN_04026 | -
Enoylpimeloyl-[ACP] methyl ester reductase | Enoylpimeloyl-[acyl-carrier protein] methyl ester + hydron + NADPH(4-) => NADP(3-) + Pimeloyl-[acyl-carrier protein] methyl ester | cytosol | - | LKEBDBAN_00666 | -
Pimeloyl-[ACP] methyl ester esterase | H2O + Pimeloyl-[acyl-carrier protein] methyl ester => methanol + Pimeloyl-[acyl-carrier protein] | cytosol | - | LKEBDBAN_02814 | -
8-amino-7-oxononanoate synthase | L-alanine + Pimeloyl-[acyl-carrier protein] => (8S)-8-amino-7-oxononanoic acid zwitterion + Acyl carrier protein + CO2 | cytosol | - | LKEBDBAN_00071 | -
3-hydroxy-2,4-pentadione 5-phosphate thiolase | coenzyme A(4-) + 3-hydroxy-5-phosphonooxypentane-2,4-dione => acetyl-CoA(4-) + glycerone phosphate(2-) | cytosol | - | LKEBDBAN_00874 | -
DTDP-4-amino-4,6-dideoxy-D-glucose acetyltransferase | acetyl-CoA(4-) + DTDP-4-amino-4,6-dideoxy-D-galactose => coenzyme A(4-) + DTDP-4-acetamido-4,6-dideoxy-D-galactose + hydron | cytosol | - | LKEBDBAN_03225 | -
DTDP-N-4-acetamido-4,6-dideoxy-D-galactose transferase | DTDP-4-acetamido-4,6-dideoxy-D-galactose + beta-D-ManNAcA-(1->4)-alpha-D-GlcNAc-1-diphospho-ditrans,polycis-undecaprenol(3-) => dTDP(3-) + hydron + alpha-D-FucNAc4-(1->4)-beta-D-ManNAcA-(1->4)-D-GlcNAc-undecaprenyl diphosphate(3-) | cytosol | - | LKEBDBAN_03228 | -
Acyl-(acyl carrier protein):phosphate acyltransferase (C14:1) | hydron + phosphate + Cis-tetradec-7-enoyl-[acyl-carrier protein] (n-C14:1) => Acyl carrier protein + Tetradecanoyl-phosphate (n-C14:1) | cytosol | - | LKEBDBAN_00448 and LKEBDBAN_00444 | -
Acyl-phosphate:glycerol-3-phosphate acyltransferase (C14:1) | sn-glycerol 3-phosphate(2-) + Tetradecanoyl-phosphate (n-C14:1) => 1-tetradec-7-enoyl-sn-glycerol 3-phosphate + hydron + phosphate | cytosol | - | LKEBDBAN_02478 | -
Acyl-(acyl carrier protein):phosphate acyltransferase (C16:1) | hydron + Cis-hexadec-9-enoyl-[acyl-carrier protein] (n-C16:1) + phosphate => Acyl carrier protein + Hexadecanoyl-phosphate (n-C16:1) | cytosol | - | LKEBDBAN_00448 and LKEBDBAN_00444 | -
Acyl-phosphate:glycerol-3-phosphate acyltransferase (C16:1) | sn-glycerol 3-phosphate(2-) + Hexadecanoyl-phosphate (n-C16:1) => 1-hexadec-9-enoyl-sn-glycerol 3-phosphate + hydron + phosphate | cytosol | - | LKEBDBAN_02478 | -
ISC [4Fe-4S] Reduction | FADH2(2-) + 2 hydron + IscU with two bound [2Fe-2S] clusters => FAD + IscU with bound [4Fe-4S] cluster | cytosol | - | LKEBDBAN_01882 | -
ISC [4Fe-4S] Transfer | 4 hydron + IscU with bound [4Fe-4S] cluster => tetra-mu3-sulfido-tetrairon(2+) + IscU scaffold protein | cytosol | - | LKEBDBAN_01882 and LKEBDBAN_01881 | -
Iron-sulfur cluster damage (peroxide, spontaneous) | 2 tetra-mu3-sulfido-tetrairon(2+) + hydrogen peroxide + 2 hydron => 2 [3Fe-4S] damaged iron-sulfur cluster + 2 iron(3+) + 2 H2O | cytosol | - | none (spontaneous) | -
Iron-sulfur cluster repair | [3Fe-4S] damaged iron-sulfur cluster + iron(2+) => tetra-mu3-sulfido-tetrairon(2+) | cytosol | - | LKEBDBAN_03680 | -
Iron-sulfur cluster damage (nitrous oxide, spontaneous) | 2 tetra-mu3-sulfido-tetrairon(2+) + 2 hydron + 2 nitric oxide => 2 [3Fe-4S] damaged iron-sulfur cluster + 2 iron(3+) + H2O + dinitrogen oxide | cytosol | - | none (spontaneous) | -
ISC [2Fe-2S] regeneration | [2Fe-1S] desulfurated iron-sulfur cluster + IscS with bound sulfur + IscU scaffold protein => 4 hydron + IscS sulfur acceptor protein + IscU with bound [2Fe-2S] cluster | cytosol | - | LKEBDBAN_01882 and LKEBDBAN_01883 | -
ISC [2Fe-2S] Transfer | 4 hydron + IscU with bound [2Fe-2S] cluster => di-mu-sulfido-diiron(2+) + IscU scaffold protein | cytosol | - | LKEBDBAN_01882 and LKEBDBAN_01881 | -
ISC [2Fe-2S] Synthesis II | FADH2(2-) + 2 iron(2+) + 2 IscS with bound sulfur + IscU with bound [2Fe-2S] cluster => FAD + 6 hydron + 2 IscS sulfur acceptor protein + IscU with two bound [2Fe-2S] clusters | cytosol | - | LKEBDBAN_01883 and LKEBDBAN_01882 | -
Aminomethyltransferase | (6S)-5-formyltetrahydrofolate(2-) + hydron => H2O + (6R)-5,10-methenyltetrahydrofolate | cytosol | - | LKEBDBAN_02310 | -
Acyl-(acyl carrier protein):phosphate acyltransferase (C12:0) | Dodecanoyl-ACP (n-C12:0ACP) + hydron + phosphate => Acyl carrier protein + Dodecanoly-phosphate (n-C12:0) | cytosol | - | LKEBDBAN_00448 and LKEBDBAN_00444 | -
Acyl-phosphate:glycerol-3-phosphate acyltransferase (C12:0) | Dodecanoly-phosphate (n-C12:0) + sn-glycerol 3-phosphate(2-) => 1-lauroyl-sn-glycerol 3-phosphate(2-) + hydron + phosphate | cytosol | - | LKEBDBAN_02478 | -
Acyl-(acyl carrier protein):phosphate acyltransferase (C16:0) | hydron + Palmitoyl-ACP (n-C16:0ACP) + phosphate => Acyl carrier protein + Hexadecanoyl-phosphate (n-C16:0) | cytosol | - | LKEBDBAN_00448 and LKEBDBAN_00444 | -
Acylphosphatase (C16:0) | H2O + Hexadecanoyl-phosphate (n-C16:0) => 2 hydron + hexadecanoate + phosphate | cytosol | - | LKEBDBAN_00327 | -
Dihydropteridine reductase | 6,7-Dihydropteridine + 3 hydron + NADPH(4-) => NADP(3-) + 5,6,7,8-tetrahydropteridine | cytosol | - | LKEBDBAN_04450 | -
Dihydropteridine reductase (NADH) | 6,7-Dihydropteridine + 3 hydron + NADH(2-) => NAD(1-) + 5,6,7,8-tetrahydropteridine | cytosol | - | LKEBDBAN_04450 | -
Thiazole phosphate synthesis | ATP(4-) + dehydroglycinate + 1-deoxy-D-xylulose 5-phosphate(2-) + hydron + IscS with bound sulfur + NADPH(4-) => 4-methyl-5-(2-phosphonatooxyethyl)thiazole(2-) + adenosine 5'-monophosphate(2-) + CO2 + 2 H2O + IscS sulfur acceptor protein + NADP(3-) + diphosphate(3-) | cytosol | - | LKEBDBAN_04259 and LKEBDBAN_03446 and LKEBDBAN_01883 and LKEBDBAN_03449 and LKEBDBAN_03448 | -
Octanoate non-lipoylated apo domain ligase | ATP(4-) + hydron + octanoate => adenosine 5'-monophosphate(2-) + Octanoate (protein bound) + diphosphate(3-) | cytosol | - | LKEBDBAN_03834 | -
ATP:L-threonyl,HCO3- adenylyltransferase | ATP(4-) + hydron + Ecoli_panGEMs__h2co3 + L-threonine zwitterion => Ecoli_panGEMs__C20641 + H2O + diphosphate(3-) | cytosol | - | LKEBDBAN_02695 | -
L-threonylcarbamoyladenylate:adenine37 in tRNA N6-L-threonylcarbamoyltransferase | Ecoli_panGEMs__C17324 + Ecoli_panGEMs__C20641 => Ecoli_panGEMs__C20751 + adenosine 5'-monophosphate(2-) | cytosol | - | LKEBDBAN_02483 | -
2-acyl-glycerophospho-glycerol acyltransferase (n-C16:0) | 2-Acyl-sn-glycero-3-phosphoglycerol (n-C16:0) + ATP(4-) + hexadecanoate => adenosine 5'-monophosphate(2-) + Phosphatidylglycerol (dihexadecanoyl, n-C16:0) + diphosphate(3-) | cytosol | - | LKEBDBAN_02225 | -
Lysophospholipase L2 (acyltransferase, 2-acyl-glycerophosphoglycerol, n-C16:0) | 2-Acyl-sn-glycero-3-phosphoglycerol (n-C16:0) + Phosphatidylglycerol (dihexadecanoyl, n-C16:0) => Acyl phosphatidylglycerol (n-C16:0) + sn-glycero-3-phosphoglycerol(1-) | cytosol | - | LKEBDBAN_03264 | -
Lysophospholipase L2 (acyltransferase, 2-acyl-glycerophosphoethanolamine, n-C16:0) | 2-hexadecanoyl-sn-glycero-3-phosphoethanolamine zwitterion + Phosphatidylglycerol (dihexadecanoyl, n-C16:0) => Acyl phosphatidylglycerol (n-C16:0) + glycerophosphatidylethanolamine | cytosol | - | LKEBDBAN_03264 | -
Acyl-phosphate:glycerol-3-phosphate acyltransferase (C16:0) | sn-glycerol 3-phosphate(2-) + Hexadecanoyl-phosphate (n-C16:0) => 1-palmitoyl-sn-glycerol 3-phosphate(2-) + hydron + phosphate | cytosol | - | LKEBDBAN_02478 | -
Acylphosphatase (C12:0) | Dodecanoly-phosphate (n-C12:0) + H2O => dodecanoate + 2 hydron + phosphate | cytosol | - | LKEBDBAN_00327 | -
Acylphosphatase (C16:1) | H2O + Hexadecanoyl-phosphate (n-C16:1) => 2 hydron + palmitoleate + phosphate | cytosol | - | LKEBDBAN_00327 | -
2-acyl-glycerophospho-ethanolamine acyltransferase (n-C16:1) | 2-Acyl-sn-glycero-3-phosphoethanolamine (n-C16:1) + ATP(4-) + palmitoleate => adenosine 5'-monophosphate(2-) + Phosphatidylethanolamine (dihexadec-9enoyl, n-C16:1) + diphosphate(3-) | cytosol | - | LKEBDBAN_02225 | -
2-acyl-glycerophospho-glycerol acyltransferase (n-C16:1) | 2-Acyl-sn-glycero-3-phosphoglycerol (n-C16:1) + ATP(4-) + palmitoleate => adenosine 5'-monophosphate(2-) + Phosphatidylglycerol (dihexadec-9-enoyl, n-C16:1) + diphosphate(3-) | cytosol | - | LKEBDBAN_02225 | -
Lysophospholipase L2 (acyltransferase, 2-acyl-glycerophosphoglycerol, n-C16:1) | 2-Acyl-sn-glycero-3-phosphoglycerol (n-C16:1) + Phosphatidylglycerol (dihexadec-9-enoyl, n-C16:1) => Acyl phosphatidylglycerol (n-C16:1) + sn-glycero-3-phosphoglycerol(1-) | cytosol | - | LKEBDBAN_03264 | -
Cyclopropane fatty acid synthase (Phosphatidylglycerol, n-C16:0) | 2 (S)-S-adenosyl-L-methionine + Phosphatidylglycerol (dihexadec-9-enoyl, n-C16:1) => 2 S-adenosyl-L-homocysteine zwitterion + Cyclopropane phosphatidylglycerol (dihexadec-9,10-cyclo-anoyl, n-C16:0 cyclo) + 2 hydron | cytosol | - | LKEBDBAN_00994 | -
Lysophospholipase L2 (acyltransferase, 2-acyl-glycerophosphoethanolamine, n-C16:1) | 2-Acyl-sn-glycero-3-phosphoethanolamine (n-C16:1) + Phosphatidylglycerol (dihexadec-9-enoyl, n-C16:1) => Acyl phosphatidylglycerol (n-C16:1) + glycerophosphatidylethanolamine | cytosol | - | LKEBDBAN_03264 | -
Acylphosphatase (C14:1) | H2O + Tetradecanoyl-phosphate (n-C14:1) => 2 hydron + phosphate + myristoleate | cytosol | - | LKEBDBAN_00327 | -
2-acyl-glycerophospho-ethanolamine acyltransferase (n-C14:1) | 2-Acyl-sn-glycero-3-phosphoethanolamine (n-C14:1) + ATP(4-) + myristoleate => adenosine 5'-monophosphate(2-) + Phosphatidylethanolamine (ditetradec-7-enoyl, n-C14:1) + diphosphate(3-) | cytosol | - | LKEBDBAN_02225 | -
2-acyl-glycerophospho-glycerol acyltransferase (n-C14:1) | 2-Acyl-sn-glycero-3-phosphoglycerol (n-C14:1) + ATP(4-) + myristoleate => adenosine 5'-monophosphate(2-) + Phosphatidylglycerol (ditetradec-7-enoyl, n-C14:1) + diphosphate(3-) | cytosol | - | LKEBDBAN_02225 | -
Lysophospholipase L2 (acyltransferase, 2-acyl-glycerophosphoglycerol, n-C14:1) | 2-Acyl-sn-glycero-3-phosphoglycerol (n-C14:1) + Phosphatidylglycerol (ditetradec-7-enoyl, n-C14:1) => Acyl phosphatidylglycerol (n-C14:1) + sn-glycero-3-phosphoglycerol(1-) | cytosol | - | LKEBDBAN_03264 | -
Lysophospholipase L2 (acyltransferase, 2-acyl-glycerophosphoethanolamine, n-C14:1) | 2-Acyl-sn-glycero-3-phosphoethanolamine (n-C14:1) + Phosphatidylglycerol (ditetradec-7-enoyl, n-C14:1) => Acyl phosphatidylglycerol (n-C14:1) + glycerophosphatidylethanolamine | cytosol | - | LKEBDBAN_03264 | -
acetyl-CoA:L-phenylalanine N-acetyltransferase | acetyl-CoA(4-) + L-phenylalanine zwitterion => Ecoli_panGEMs__C03519 + coenzyme A(4-) | cytosol | - | LKEBDBAN_02844 | -
Rhamanosyl-N-acetylglucosamyl-undecaprenyl diphosphate O-acetyltransferase (LPS O16 antigen biosynthesis) | acetyl-CoA(4-) + Rhamanosyl-N-acetylglucosamyl-undecaprenyl diphosphate => O-acetyl-rhamanosyl-N-acetylglucosamyl-undecaprenyl diphosphate + coenzyme A(4-) | cytosol | - | GAP | -